One subsystem of EMBL GEMs Staphylococcus pettenkoferi FDAARGOS 288, a genome-scale metabolic model of Staphylococcus pettenkoferi FDAARGOS 288: 3 reactions and 4 genes.
The model file names no subsystems; reactions are grouped by the subsystem or pathway that their identifiers have in BiGG, VMH, KEGG or MetaCyc, so a group may be only a fragment of its pathway.

1. Murein polymerizing transglycosylase
   2 Undecaprenyl-diphospho-N-acetylmuramoyl-(N-acetylglucosamine)-L-ala-D-glu-meso-2,6-diaminopimeloyl-D-ala-D-ala [cytosol] → 2 H+ [cytosol] + 2 Undecaprenyl diphosphate [cytosol] + Two linked disacharide pentapeptide murein units (uncrosslinked, middle of chain) [periplasm]
   Genes: WP_002471225.1 or WP_002473027.1 or WP_049409591.1 or WP_088606286.1

2. Murein D,D-carboxypeptidase (murein5p5p) (periplasm), EC 3.4.16.4
   H2O + Two linked disacharide pentapeptide murein units (uncrosslinked, middle of chain) → D-Alanine + Two linked disacharide pentapeptide and tetrapeptide murein units (uncrosslinked, middle of chain)  (periplasm)

3. Murein D,D-carboxypeptidase (murein5p4p) (periplasm), EC 3.4.16.4
   H2O + Two linked disacharide pentapeptide and tetrapeptide murein units (uncrosslinked, middle of chain) → D-Alanine + Two linked disacharide tetrapeptide murein units (uncrosslinked, middle of chain)  (periplasm)

Subsystem: Murein Biosynthesis